# Microbial metabolism in diverse environments - Blastomonas fulva (part 2 of 2)
KEGG pathway bfw01120
Organism: Blastomonas fulva (Prokaryotes > Bacteria > Alphaproteobacteria > Blastomonas)
Genes are placed on KEGG's reference pathway by orthology. The organism may not use every step.

Further reactions
- Hydrogen sulfide + O-Acetyl-L-serine <=> Acetate + L-Cysteine. O-Acetyl-L-serine + Hydrogen sulfide <=> L-Cysteine + Acetate (R00897, EC 2.5.1.47). Catalysed by cysteine synthase: B5J99_02375, B5J99_10105.
- L-Serine <=> 5,10-Methylenetetrahydromethanopterin. L-Serine + 5,6,7,8-Tetrahydromethanopterin <=> 5,10-Methylenetetrahydromethanopterin + Glycine + H2O (R09099, EC 2.1.2.1). Catalysed by glycine hydroxymethyltransferase: glyA, B5J99_07975.
- 2-Phospho-D-glycerate <=> 3-Phospho-D-glycerate (R01518, EC 5.4.2.11). Catalysed by 2,3-bisphosphoglycerate-dependent phosphoglycerate mutase: gpmA (B5J99_11645).
- alpha-D-Glucose 6-phosphate <=> beta-D-Fructose 6-phosphate (R02740, EC 5.3.1.9). Catalysed by glucose-6-phosphate isomerase: B5J99_14370.
- Toluate <=> cis-1,2-Dihydroxy-4-methylcyclohexa-3,5-diene-1-carboxylate. Toluate + Oxygen + NADPH + H+ <=> cis-1,2-Dihydroxy-4-methylcyclohexa-3,5-diene-1-carboxylate + NADP+ (R05291, EC 1.14.12.-). Catalysed by benzoate/toluate 1,2-dioxygenase subunit alpha: B5J99_01000, B5J99_08175; benzoate/toluate 1,2-dioxygenase subunit beta: B5J99_00995, B5J99_08180.
- cis-1,2-Dihydroxy-4-methylcyclohexa-3,5-diene-1-carboxylate <=> 4-Methylcatechol. cis-1,2-Dihydroxy-4-methylcyclohexa-3,5-diene-1-carboxylate + NADP+ <=> 4-Methylcatechol + CO2 + NADPH + H+ (R05293, EC 1.3.1.67). Catalysed by dihydroxycyclohexadiene carboxylate dehydrogenase: benD.
- 4-Maleylacetoacetate <=> 4-Fumarylacetoacetate (R03181, EC 5.2.1.2). Catalysed by maleylacetoacetate isomerase: B5J99_13885.
- 3,4-Dihydroxybenzoate <=> 4-Carboxy-2-hydroxymuconate semialdehyde. 3,4-Dihydroxybenzoate + Oxygen <=> 4-Carboxy-2-hydroxymuconate semialdehyde (R01632, EC 1.13.11.8). Catalysed by protocatechuate 4,5-dioxygenase, alpha chain: B5J99_08410; protocatechuate 4,5-dioxygenase, beta chain: B5J99_08415.
- Formate <=> CO2. Formate + NAD+ <=> H+ + CO2 + NADH (R00519, EC 1.17.1.9). Catalysed by formate dehydrogenase major subunit: B5J99_16210; formate dehydrogenase iron-sulfur subunit: B5J99_16215; formate dehydrogenase subunit delta: B5J99_16205; formate dehydrogenase subunit gamma: B5J99_16220.
- 4-Hydroxybenzoate <=> 3,4-Dihydroxybenzoate. 4-Hydroxybenzoate + Oxygen + NADPH + H+ <=> 3,4-Dihydroxybenzoate + NADP+ + H2O (R01298, EC 1.14.13.2). Catalysed by p-hydroxybenzoate 3-monooxygenase: B5J99_08425.
- 4-Hydroxybenzoate <=> 4-Hydroxybenzoyl-CoA. 4-Hydroxybenzoyl-CoA + H2O <=> 4-Hydroxybenzoate + CoA (R01301, EC 3.1.2.23). Catalysed by 4-hydroxybenzoyl-CoA thioesterase: B5J99_12490.
- Benzoate <=> (1R,6S)-1,6-Dihydroxycyclohexa-2,4-diene-1-carboxylate. Benzoate + NADPH + H+ + Oxygen <=> (1R,6S)-1,6-Dihydroxycyclohexa-2,4-diene-1-carboxylate + NADP+ (R05622, EC 1.14.12.10). Catalysed by benzoate/toluate 1,2-dioxygenase subunit alpha: B5J99_01000, B5J99_08175; benzoate/toluate 1,2-dioxygenase subunit beta: B5J99_00995, B5J99_08180.
- S-(Hydroxymethyl)glutathione <=> S-Formylglutathione. S-(Hydroxymethyl)glutathione + NAD+ <=> S-Formylglutathione + NADH + H+ (R06983, EC 1.1.1.284). Catalysed by S-(hydroxymethyl)glutathione dehydrogenase / alcohol dehydrogenase: B5J99_05185, B5J99_14935.
- S-Formylglutathione <=> Formate. S-Formylglutathione + H2O <=> Formate + Glutathione (R00527, EC 3.1.2.12). Catalysed by S-formylglutathione hydrolase: B5J99_05180.
- Coenzyme F420 <=> Reduced coenzyme F420. Coenzyme F420 + Hydrogen <=> Reduced coenzyme F420 (R03025, EC 1.12.98.1). Catalysed by coenzyme F420 hydrogenase subunit beta: B5J99_18565.
- 2-Dehydro-3-deoxy-D-gluconate <=> (4S)-4,6-Dihydroxy-2,5-dioxohexanoate. 2-Dehydro-3-deoxy-D-gluconate + NAD+ <=> (4S)-4,6-Dihydroxy-2,5-dioxohexanoate + NADH + H+ (R01542, EC 1.1.1.127). Catalysed by 2-dehydro-3-deoxy-D-gluconate 5-dehydrogenase: B5J99_07405.
- L-Aspartate 4-semialdehyde <=> (2S,4S)-4-Hydroxy-2,3,4,5-tetrahydrodipicolinate. L-Aspartate 4-semialdehyde + Pyruvate <=> (2S,4S)-4-Hydroxy-2,3,4,5-tetrahydrodipicolinate + H2O (R10147, EC 4.3.3.7). Catalysed by 4-hydroxy-tetrahydrodipicolinate synthase: B5J99_16555.
- 2-Hydroxy-5-carboxymethylmuconate semialdehyde <=> 5-Carboxymethyl-2-hydroxymuconate. 2-Hydroxy-5-carboxymethylmuconate semialdehyde + NADP+ + H2O <=> 5-Carboxymethyl-2-hydroxymuconate + NADPH + H+ (R04419, EC 1.1.1.312). Catalysed by 2-hydroxy-4-carboxymuconate semialdehyde hemiacetal dehydrogenase: B5J99_08420.
- 3-Hydroxypimeloyl-CoA <=> 3-Oxopimeloyl-CoA. 3-Hydroxypimeloyl-CoA + NAD+ <=> 3-Oxopimeloyl-CoA + NADH + H+ (R05305, EC 1.1.1.35). Catalysed by 3-hydroxyacyl-CoA dehydrogenase: B5J99_14960.
- 3-Oxopimeloyl-CoA <=> Glutaryl-CoA. 3-Oxopimeloyl-CoA + CoA <=> Glutaryl-CoA + Acetyl-CoA (R05586, EC 2.3.1.16). Catalysed by acetyl-CoA acyltransferase: B5J99_13750, B5J99_16980.
- Xanthine <=> Urate. Xanthine + NAD+ + H2O <=> Urate + NADH + H+ (R02103, EC 1.17.1.4). Catalysed by xanthine dehydrogenase YagR molybdenum-binding subunit: B5J99_12380; xanthine dehydrogenase YagS FAD-binding subunit: B5J99_12385; xanthine dehydrogenase YagT iron-sulfur-binding subunit: B5J99_12390.
- 5-Hydroxyisourate <=> 5-Hydroxy-2-oxo-4-ureido-2,5-dihydro-1H-imidazole-5-carboxylate. 5-Hydroxyisourate + H2O <=> 5-Hydroxy-2-oxo-4-ureido-2,5-dihydro-1H-imidazole-5-carboxylate (R06601, EC 3.5.2.17). Catalysed by 5-hydroxyisourate hydrolase: B5J99_14030.
- Ammonia <=> L-Glutamine. ATP + L-Glutamate + Ammonia <=> ADP + Orthophosphate + L-Glutamine (R00253, EC 6.3.1.2). Catalysed by glutamine synthetase: B5J99_17200.
- Acrylic acid <=> Acrylamide. Acrylic acid + Ammonia <=> Acrylamide + H2O (R05551, EC 3.5.1.4). Catalysed by amidase: B5J99_18595.
- 3'-Phosphoadenylyl sulfate <=> Adenylyl sulfate. 3'-Phosphoadenylyl sulfate + H2O <=> Adenylyl sulfate + Orthophosphate (R00508, EC 3.1.3.7). Catalysed by 3'(2'), 5'-bisphosphate nucleotidase: B5J99_16050.
- O-Succinyl-L-homoserine + Hydrogen sulfide <=> L-Homocysteine + Succinate (R01288, EC 2.5.1.-). Catalysed by O-succinylhomoserine sulfhydrylase: B5J99_02550.
- Hydrogen sulfide <=> Polysulfide. n Hydrogen sulfide + n Quinone <=> Polysulfide + n Hydroquinone (R10152, EC 1.8.5.4). Catalysed by sulfide:quinone oxidoreductase: B5J99_00670.
- Anthraniloyl-CoA <=> 2-Amino-5-oxocyclohex-1-enecarbonyl-CoA. Anthraniloyl-CoA + Oxygen + 2 NADH + 2 H+ <=> 2-Amino-5-oxocyclohex-1-enecarbonyl-CoA + H2O + 2 NAD+ (R03998, EC 1.14.13.40). Catalysed by anthraniloyl-CoA monooxygenase: B5J99_12515.
- Anthraniloyl-CoA <=> 2-Amino-5-oxocyclohex-1-enecarbonyl-CoA. Anthraniloyl-CoA + Oxygen + 2 NADPH + 2 H+ <=> 2-Amino-5-oxocyclohex-1-enecarbonyl-CoA + H2O + 2 NADP+ (R03999, EC 1.14.13.40). Catalysed by anthraniloyl-CoA monooxygenase: B5J99_12515.
- Thiosulfate <=> Sulfite. Thiosulfate + Cyanide ion <=> Sulfite + Thiocyanate (R01931, EC 2.8.1.1). Catalysed by thiosulfate/3-mercaptopyruvate sulfurtransferase: B5J99_11455.
- Parapyruvate <=> Pyruvate. Parapyruvate <=> 2 Pyruvate (R00008, EC 4.1.3.17). Catalysed by 4-hydroxy-4-methyl-2-oxoglutarate aldolase: B5J99_08390.
- D-Glucose 1-phosphate <=> UDP-glucose. UTP + D-Glucose 1-phosphate <=> Diphosphate + UDP-glucose (R00289, EC 2.7.7.9). Catalysed by UTP--glucose-1-phosphate uridylyltransferase: B5J99_04755.
- UDP-glucose <=> UDP-glucuronate. UDP-glucose + H2O + 2 NAD+ <=> UDP-glucuronate + 2 NADH + 2 H+ (R00286, EC 1.1.1.22). Catalysed by UDPglucose 6-dehydrogenase: B5J99_06340.
- 4-Carboxy-4-hydroxy-2-oxoadipate <=> Pyruvate + Oxaloacetate. 4-Carboxy-4-hydroxy-2-oxoadipate <=> Oxaloacetate + Pyruvate (R00350, EC 4.1.3.17). Catalysed by 4-hydroxy-4-methyl-2-oxoglutarate aldolase: B5J99_08390.
- O-Phospho-L-serine <=> L-Serine. O-Phospho-L-serine + H2O <=> L-Serine + Orthophosphate (R00582, EC 3.1.3.3). Catalysed by phosphoserine phosphatase: B5J99_09225.
- Ethanol <=> Acetaldehyde. Ethanol + NAD+ <=> Acetaldehyde + NADH + H+ (R00754, EC 1.1.1.1). Catalysed by S-(hydroxymethyl)glutathione dehydrogenase / alcohol dehydrogenase: B5J99_05185, B5J99_14935.
- D-Fructose 1-phosphate <=> Glycerone phosphate. D-Fructose 1-phosphate <=> Glycerone phosphate + D-Glyceraldehyde (R02568, EC 4.1.2.13). Catalysed by fructose-bisphosphate aldolase, class I: B5J99_13475.
- alpha-D-Glucose <=> beta-D-Glucose (R01602, EC 5.1.3.3). Catalysed by aldose 1-epimerase: B5J99_16145.
- D-Glucono-1,5-lactone <=> D-Gluconic acid. D-Glucono-1,5-lactone + H2O <=> D-Gluconic acid (R01519, EC 3.1.1.17). Catalysed by gluconolactonase: B5J99_15725.
- beta-D-Glucose <=> beta-D-Glucose 6-phosphate. ATP + beta-D-Glucose <=> ADP + beta-D-Glucose 6-phosphate (R01600, EC 2.7.1.2). Catalysed by glucokinase: B5J99_01985.
- alpha-D-Glucose <=> alpha-D-Glucose 6-phosphate. ATP + alpha-D-Glucose <=> ADP + alpha-D-Glucose 6-phosphate (R01786, EC 2.7.1.2). Catalysed by glucokinase: B5J99_01985.
- D-Glucuronate <=> D-Fructuronate (R01482, EC 5.3.1.12). Catalysed by glucuronate isomerase: B5J99_09785.
- Pyridoxamine <=> Pyridoxal. Pyridoxamine + H2O + Oxygen <=> Pyridoxal + Ammonia + Hydrogen peroxide (R01710, EC 1.4.3.5). Catalysed by pyridoxamine 5'-phosphate oxidase: B5J99_11100, B5J99_14775.
- Pyridoxine <=> Pyridoxal. Pyridoxine + Oxygen <=> Pyridoxal + Hydrogen peroxide (R01711, EC 1.4.3.5). Catalysed by pyridoxamine 5'-phosphate oxidase: B5J99_11100, B5J99_14775.
- L-Homoserine <=> O-Phospho-L-homoserine. ATP + L-Homoserine <=> ADP + O-Phospho-L-homoserine (R01771, EC 2.7.1.39). Catalysed by homoserine kinase type II: B5J99_02165.
- O-Phospho-L-homoserine <=> L-Threonine. O-Phospho-L-homoserine + H2O <=> L-Threonine + Orthophosphate (R01466, EC 4.2.3.1). Catalysed by threonine synthase: B5J99_11880.
- L-Threonine <=> Glycine. L-Threonine <=> Glycine + Acetaldehyde (R00751, EC 4.1.2.48). Catalysed by threonine aldolase: B5J99_02940.
- L-Homoserine <=> L-Aspartate 4-semialdehyde. L-Homoserine + NAD+ <=> L-Aspartate 4-semialdehyde + NADH + H+ (R01773, EC 1.1.1.3). Catalysed by homoserine dehydrogenase: B5J99_11805.
- L-Homoserine <=> L-Aspartate 4-semialdehyde. L-Homoserine + NADP+ <=> L-Aspartate 4-semialdehyde + NADPH + H+ (R01775, EC 1.1.1.3). Catalysed by homoserine dehydrogenase: B5J99_11805.
- L-Homoserine <=> O-Succinyl-L-homoserine. Succinyl-CoA + L-Homoserine <=> CoA + O-Succinyl-L-homoserine (R01777, EC 2.3.1.46). Catalysed by homoserine O-acetyltransferase/O-succinyltransferase: B5J99_04950, B5J99_16305.
- Androstenedione <=> Androsta-1,4-diene-3,17-dione. Androstenedione + Acceptor <=> Androsta-1,4-diene-3,17-dione + Reduced acceptor (R09884, EC 1.3.99.4). Catalysed by 3-oxosteroid 1-dehydrogenase: B5J99_13335.
- L-Rhamnofuranose <=> L-Rhamnono-1,4-lactone. L-Rhamnofuranose + NAD+ <=> L-Rhamnono-1,4-lactone + NADH + H+ (R03942, EC 1.1.1.173). Catalysed by L-rhamnose 1-dehydrogenase: B5J99_17915.
- L-Rhamnonate <=> 2-Dehydro-3-deoxy-L-rhamnonate. L-Rhamnonate <=> 2-Dehydro-3-deoxy-L-rhamnonate + H2O (R03774, EC 4.2.1.90). Catalysed by L-rhamnonate dehydratase: B5J99_17925.
- 2-Dehydro-3-deoxy-L-rhamnonate <=> 2,4-Diketo-3-deoxy-L-fuconate. 2-Dehydro-3-deoxy-L-rhamnonate + NAD+ <=> 2,4-Diketo-3-deoxy-L-fuconate + NADH + H+ (R11339, EC 1.1.1.401). Catalysed by 2-dehydro-3-deoxy-L-rhamnonate dehydrogenase (NAD+): B5J99_17935.
- 2,4-Diketo-3-deoxy-L-fuconate <=> (S)-Lactate. 2,4-Diketo-3-deoxy-L-fuconate + H2O <=> (S)-Lactate + Pyruvate (R10691, EC 3.7.1.26). Catalysed by 2,4-didehydro-3-deoxy-L-rhamnonate hydrolase: B5J99_17930.
- D-Mannonate <=> D-Fructuronate. D-Mannonate + NAD+ <=> D-Fructuronate + NADH + H+ (R02454, EC 1.1.1.57). Catalysed by fructuronate reductase: B5J99_09780.
- Cyclohexanone <=> epsilon-Caprolactone. Cyclohexanone + Oxygen + NADPH + H+ <=> epsilon-Caprolactone + NADP+ + H2O (R02231, EC 1.14.13.22). Catalysed by cyclohexanone monooxygenase: B5J99_13040.
- epsilon-Caprolactone <=> 6-Hydroxyhexanoic acid. epsilon-Caprolactone + H2O <=> 6-Hydroxyhexanoic acid (R03751, EC 3.1.1.17). Catalysed by gluconolactonase: B5J99_15725.
- N-Succinyl-LL-2,6-diaminoheptanedioate <=> LL-2,6-Diaminoheptanedioate. N-Succinyl-LL-2,6-diaminoheptanedioate + H2O <=> Succinate + LL-2,6-Diaminoheptanedioate (R02734, EC 3.5.1.18). Catalysed by succinyl-diaminopimelate desuccinylase: B5J99_04910.
- LL-2,6-Diaminoheptanedioate <=> meso-2,6-Diaminoheptanedioate (R02735, EC 5.1.1.7). Catalysed by diaminopimelate epimerase: B5J99_10360.
- meso-2,6-Diaminoheptanedioate <=> L-Lysine. meso-2,6-Diaminoheptanedioate <=> L-Lysine + CO2 (R00451, EC 4.1.1.20). Catalysed by diaminopimelate decarboxylase: B5J99_01995, B5J99_15110.
- Vanillate <=> 3,4-Dihydroxybenzoate. Vanillate + Oxygen + NADH + H+ <=> 3,4-Dihydroxybenzoate + NAD+ + H2O + Formaldehyde (R05274, EC 1.14.13.82). Catalysed by vanillate monooxygenase: B5J99_08300.
- Vanillate <=> 5-Carboxyvanillic acid. 5-Carboxyvanillic acid <=> Vanillate + CO2 (R09278). Catalysed by 5-carboxyvanillate decarboxylase: B5J99_08270.
- 2-Hydroxycyclohexan-1-one <=> 1-Oxa-2-oxo-3-hydroxycycloheptane. NADPH + 2-Hydroxycyclohexan-1-one + H+ + Oxygen <=> NADP+ + 1-Oxa-2-oxo-3-hydroxycycloheptane + H2O (R06622, EC 1.14.13.22). Catalysed by cyclohexanone monooxygenase: B5J99_13040.
- 2-Carboxy-2,5-dihydro-5-oxofuran-2-acetate <=> 2-Oxo-2,3-dihydrofuran-5-acetate. 2-Carboxy-2,5-dihydro-5-oxofuran-2-acetate <=> 2-Oxo-2,3-dihydrofuran-5-acetate + CO2 (R03470, EC 4.1.1.44). Catalysed by 4-carboxymuconolactone decarboxylase: B5J99_13310.
- D-Allose 6-phosphate <=> D-Allulose 6-phosphate (R09030, EC 5.3.1.6). Catalysed by ribose 5-phosphate isomerase B: B5J99_02050.
- 3-Hydroxy-3-(4-methylpent-3-en-1-yl)glutaryl-CoA <=> 7-Methyl-3-oxo-6-octenoyl-CoA. 3-Hydroxy-3-(4-methylpent-3-en-1-yl)glutaryl-CoA <=> 7-Methyl-3-oxo-6-octenoyl-CoA + Acetate (R08090, EC 4.1.3.4). Catalysed by hydroxymethylglutaryl-CoA lyase: B5J99_02805, B5J99_05520.
- 7-Methyl-3-oxo-6-octenoyl-CoA <=> 5-Methylhex-4-enoyl-CoA + Acetyl-CoA. 7-Methyl-3-oxo-6-octenoyl-CoA + CoA <=> 5-Methylhex-4-enoyl-CoA + Acetyl-CoA (R08091, EC 2.3.1.16). Catalysed by acetyl-CoA acyltransferase: B5J99_13750, B5J99_16980.
- (2E)-5-Methylhexa-2,4-dienoyl-CoA <=> 3-Hydroxy-5-methylhex-4-enoyl-CoA. (2E)-5-Methylhexa-2,4-dienoyl-CoA + H2O <=> 3-Hydroxy-5-methylhex-4-enoyl-CoA (R08093, EC 4.2.1.17). Catalysed by enoyl-CoA hydratase: B5J99_16795.
- 5-Methyl-3-oxo-4-hexenoyl-CoA <=> 3-Methylcrotonyl-CoA. 5-Methyl-3-oxo-4-hexenoyl-CoA + CoA <=> 3-Methylcrotonyl-CoA + Acetyl-CoA (R08095, EC 2.3.1.16). Catalysed by acetyl-CoA acyltransferase: B5J99_13750, B5J99_16980.
- 4-Hydroxyphenylglyoxylate <=> 4-Hydroxybenzaldehyde. 4-Hydroxyphenylglyoxylate <=> 4-Hydroxybenzaldehyde + CO2 (R02672, EC 4.1.1.7). Catalysed by benzoylformate decarboxylase: B5J99_08170.
- O-Phospho-L-serine <=> 3-Phosphonooxypyruvate. O-Phospho-L-serine + 2-Oxoglutarate <=> 3-Phosphonooxypyruvate + L-Glutamate (R04173, EC 2.6.1.52). Catalysed by phosphoserine aminotransferase: B5J99_10185.
- 2,3,4,5-Tetrahydrodipicolinate <=> (2S,4S)-4-Hydroxy-2,3,4,5-tetrahydrodipicolinate. 2,3,4,5-Tetrahydrodipicolinate + NAD+ + H2O <=> (2S,4S)-4-Hydroxy-2,3,4,5-tetrahydrodipicolinate + NADH + H+ (R04198, EC 1.17.1.8). Catalysed by 4-hydroxy-tetrahydrodipicolinate reductase: B5J99_07235.
- 2,3,4,5-Tetrahydrodipicolinate <=> (2S,4S)-4-Hydroxy-2,3,4,5-tetrahydrodipicolinate. 2,3,4,5-Tetrahydrodipicolinate + NADP+ + H2O <=> (2S,4S)-4-Hydroxy-2,3,4,5-tetrahydrodipicolinate + NADPH + H+ (R04199, EC 1.17.1.8). Catalysed by 4-hydroxy-tetrahydrodipicolinate reductase: B5J99_07235.
- 3-Chloro-cis,cis-muconate <=> Protoanemonin. 3-Chloro-cis,cis-muconate <=> Protoanemonin + Hydrochloric acid + CO2 (R05390, EC 5.5.1.1). Catalysed by muconate cycloisomerase: B5J99_01015.
- Protoanemonin <=> cis-Acetylacrylate. Protoanemonin + H2O <=> cis-Acetylacrylate (R05510, EC 3.1.1.45). Catalysed by carboxymethylenebutenolidase: B5J99_06225.
- 2-Hydroxy-2-hydropyrone-4,6-dicarboxylate <=> 2-Pyrone-4,6-dicarboxylate. 2-Hydroxy-2-hydropyrone-4,6-dicarboxylate + NAD+ <=> 2-Pyrone-4,6-dicarboxylate + NADH + H+ (R04278, EC 1.1.1.312). Catalysed by 2-hydroxy-4-carboxymuconate semialdehyde hemiacetal dehydrogenase: B5J99_08420.
- 2-Pyrone-4,6-dicarboxylate <=> (1E)-4-Oxobut-1-ene-1,2,4-tricarboxylate. 2-Pyrone-4,6-dicarboxylate + H2O <=> (1E)-4-Oxobut-1-ene-1,2,4-tricarboxylate (R04277, EC 3.1.1.57). Catalysed by 2-pyrone-4,6-dicarboxylate lactonase: B5J99_08380.
- 2-Hydroxy-2-hydropyrone-4,6-dicarboxylate <=> 2-Pyrone-4,6-dicarboxylate. 2-Hydroxy-2-hydropyrone-4,6-dicarboxylate + NADP+ <=> 2-Pyrone-4,6-dicarboxylate + NADPH + H+ (R04279, EC 1.1.1.312). Catalysed by 2-hydroxy-4-carboxymuconate semialdehyde hemiacetal dehydrogenase: B5J99_08420.
- 2,3,4,5-Tetrahydrodipicolinate <=> N-Succinyl-2-L-amino-6-oxoheptanedioate. Succinyl-CoA + 2,3,4,5-Tetrahydrodipicolinate + H2O <=> CoA + N-Succinyl-2-L-amino-6-oxoheptanedioate (R04365, EC 2.3.1.117). Catalysed by 2,3,4,5-tetrahydropyridine-2,6-dicarboxylate N-succinyltransferase: B5J99_06040.
- N-Succinyl-LL-2,6-diaminoheptanedioate <=> N-Succinyl-2-L-amino-6-oxoheptanedioate. N-Succinyl-LL-2,6-diaminoheptanedioate + 2-Oxoglutarate <=> N-Succinyl-2-L-amino-6-oxoheptanedioate + L-Glutamate (R04475, EC 2.6.1.17). Catalysed by acetylornithine/N-succinyldiaminopimelate aminotransferase: B5J99_08505; N-succinyldiaminopimelate aminotransferase: B5J99_09725.
- 4-Carboxy-4-hydroxy-2-oxoadipate <=> (1E,3E)-4-Hydroxybuta-1,3-diene-1,2,4-tricarboxylate. 4-Carboxy-4-hydroxy-2-oxoadipate <=> (1E)-4-Oxobut-1-ene-1,2,4-tricarboxylate + H2O (R04478, EC 4.2.1.83). Catalysed by 4-oxalmesaconate hydratase: B5J99_08405.
- (1E,3E)-4-Hydroxybuta-1,3-diene-1,2,4-tricarboxylate <=> (1E)-4-Oxobut-1-ene-1,2,4-tricarboxylate. (1E)-4-Oxobut-1-ene-1,2,4-tricarboxylate <=> (1E,3E)-4-Hydroxybuta-1,3-diene-1,2,4-tricarboxylate (R07839, EC 5.3.2.8). Catalysed by 4-oxalomesaconate tautomerase: B5J99_08385.
- cis-4-Carboxymethylenebut-2-en-4-olide <=> 2-Maleylacetate. cis-4-Carboxymethylenebut-2-en-4-olide + H2O <=> 2-Maleylacetate (R03893, EC 3.1.1.45). Catalysed by carboxymethylenebutenolidase: B5J99_06225.
- 1,2-Dichloroethane <=> 2-Chloroethanol. 1,2-Dichloroethane + H2O <=> 2-Chloroethanol + Hydrochloric acid (R05284, EC 3.8.1.5). Catalysed by haloalkane dehalogenase: B5J99_11610, B5J99_14610.
- Chloroacetaldehyde <=> Chloroacetic acid. Chloroacetaldehyde + NAD+ + H2O <=> Chloroacetic acid + NADH + H+ (R05286, EC 1.2.1.3). Catalysed by aldehyde dehydrogenase (NAD+): B5J99_12985, B5J99_13175.
- 4-Methylmuconolactone <=> 3-Methyl-cis,cis-hexadienedioate (R05300, EC 5.5.1.1). Catalysed by muconate cycloisomerase: B5J99_01015.
- trans-1,3-Dichloropropene <=> trans-3-Chloro-2-propene-1-ol. trans-1,3-Dichloropropene + H2O <=> trans-3-Chloro-2-propene-1-ol + Hydrochloric acid (R05367, EC 3.8.1.5). Catalysed by haloalkane dehalogenase: B5J99_11610, B5J99_14610.
- trans-3-Chloro-2-propene-1-ol <=> trans-3-Chloroallyl aldehyde. trans-3-Chloro-2-propene-1-ol + NAD+ <=> trans-3-Chloroallyl aldehyde + NADH + H+ (R05233, EC 1.1.1.1). Catalysed by S-(hydroxymethyl)glutathione dehydrogenase / alcohol dehydrogenase: B5J99_05185, B5J99_14935.
- trans-3-Chloroallyl aldehyde <=> trans-3-Chloroacrylic acid. trans-3-Chloroallyl aldehyde + H2O <=> trans-3-Chloroacrylic acid + 2 H+ (R05237, EC 1.2.1.3). Catalysed by aldehyde dehydrogenase (NAD+): B5J99_12985, B5J99_13175.
- cis-1,3-Dichloropropene <=> cis-3-Chloro-2-propene-1-ol. cis-1,3-Dichloropropene + H2O <=> cis-3-Chloro-2-propene-1-ol + Hydrochloric acid (R05368, EC 3.8.1.5). Catalysed by haloalkane dehalogenase: B5J99_11610, B5J99_14610.
- cis-3-Chloro-2-propene-1-ol <=> cis-3-Chloroallyl aldehyde. cis-3-Chloro-2-propene-1-ol + NAD+ <=> cis-3-Chloroallyl aldehyde + NADH + H+ (R05234, EC 1.1.1.1). Catalysed by S-(hydroxymethyl)glutathione dehydrogenase / alcohol dehydrogenase: B5J99_05185, B5J99_14935.
- cis-3-Chloroallyl aldehyde <=> cis-3-Chloroacrylic acid. cis-3-Chloroallyl aldehyde + H2O <=> cis-3-Chloroacrylic acid + 2 H+ (R05238, EC 1.2.1.3). Catalysed by aldehyde dehydrogenase (NAD+): B5J99_12985, B5J99_13175.
- 1,3,4,6-Tetrachloro-1,4-cyclohexadiene <=> 2,4,5-Trichloro-2,5-cyclohexadiene-1-ol. 1,3,4,6-Tetrachloro-1,4-cyclohexadiene + H2O <=> 2,4,5-Trichloro-2,5-cyclohexadiene-1-ol + Hydrochloric acid (R05369, EC 3.8.1.5). Catalysed by haloalkane dehalogenase: B5J99_11610, B5J99_14610.
- 2,4,5-Trichloro-2,5-cyclohexadiene-1-ol <=> 2,5-Dichloro-2,5-cyclohexadiene-1,4-diol. 2,4,5-Trichloro-2,5-cyclohexadiene-1-ol + H2O <=> 2,5-Dichloro-2,5-cyclohexadiene-1,4-diol + Hydrochloric acid (R05370, EC 3.8.1.5). Catalysed by haloalkane dehalogenase: B5J99_11610, B5J99_14610.
- Phenylacetaldehyde <=> Phenylacetic acid. Phenylacetaldehyde + NAD+ + H2O <=> Phenylacetic acid + NADH + H+ (R02536, EC 1.2.1.39). Catalysed by phenylacetaldehyde dehydrogenase: B5J99_06460, B5J99_06480, B5J99_08290.
- Benzoylacetyl-CoA <=> Benzoyl-CoA. Benzoylacetyl-CoA + CoA <=> Benzoyl-CoA + Acetyl-CoA (R05506, EC 2.3.1.16). Catalysed by acetyl-CoA acyltransferase: B5J99_13750, B5J99_16980.
- 3-(3-Hydroxyphenyl)propanoic acid <=> 3-(2,3-Dihydroxyphenyl)propanoate. 3-(3-Hydroxyphenyl)propanoic acid + Oxygen + NADH + H+ <=> 3-(2,3-Dihydroxyphenyl)propanoate + H2O + NAD+ (R06786, EC 1.14.13.127). Catalysed by 3-(3-hydroxy-phenyl)propionate hydroxylase: B5J99_06510.
- Phenylpropanoate <=> cis-3-(Carboxy-ethyl)-3,5-cyclo-hexadiene-1,2-diol. Phenylpropanoate + Oxygen + NADH + H+ <=> cis-3-(Carboxy-ethyl)-3,5-cyclo-hexadiene-1,2-diol + NAD+ (R06782, EC 1.14.12.19). Catalysed by 3-phenylpropionate/trans-cinnamate dioxygenase ferredoxin reductase component: B5J99_10815; 3-phenylpropionate/trans-cinnamate dioxygenase ferredoxin component: B5J99_04600, B5J99_12850.
- 4-Chlorocatechol <=> 3-Chloro-cis,cis-muconate. 4-Chlorocatechol + Oxygen <=> 3-Chloro-cis,cis-muconate (R04258, EC 1.13.11.1). Catalysed by catechol 1,2-dioxygenase: B5J99_01005.
- cis-2-Chloro-4-carboxymethylenebut-2-en-1,4-olide <=> 2-Chloromaleylacetate. cis-2-Chloro-4-carboxymethylenebut-2-en-1,4-olide + H2O <=> 2-Chloromaleylacetate (R05511, EC 3.1.1.45). Catalysed by carboxymethylenebutenolidase: B5J99_06225.
- trans-4-Carboxymethylenebut-2-en-4-olide <=> 2-Maleylacetate. trans-4-Carboxymethylenebut-2-en-4-olide + H2O <=> 2-Maleylacetate (R06838, EC 3.1.1.45). Catalysed by carboxymethylenebutenolidase: B5J99_06225.
- Urea-1-carboxylate <=> CO2. Urea-1-carboxylate + H2O <=> 2 CO2 + 2 Ammonia (R00005, EC 3.5.1.54). Catalysed by allophanate hydrolase: B5J99_05045.
- D-Mannonate <=> 2-Dehydro-3-deoxy-D-gluconate. D-Mannonate <=> 2-Dehydro-3-deoxy-D-gluconate + H2O (R05606, EC 4.2.1.8). Catalysed by mannonate dehydratase: B5J99_16120.
- N-Cyclohexylformamide <=> Cyclohexyl isocyanide. N-Cyclohexylformamide <=> Cyclohexyl isocyanide + H2O (R05771, EC 4.2.1.103). Catalysed by cyclohexyl-isocyanide hydratase: B5J99_15045.
- 2,5-Dichloro-carboxymethylenebut-2-en-4-olide <=> 2,5-Dichloro-4-oxohex-2-enedioate. 2,5-Dichloro-carboxymethylenebut-2-en-4-olide + H2O <=> 2,5-Dichloro-4-oxohex-2-enedioate (R06835, EC 3.1.1.45). Catalysed by carboxymethylenebutenolidase: B5J99_06225.
- 1-Hydroxymethylnaphthalene <=> 1-Naphthaldehyde. 1-Hydroxymethylnaphthalene + NAD+ <=> 1-Naphthaldehyde + NADH + H+ (R06917, EC 1.1.1.1). Catalysed by S-(hydroxymethyl)glutathione dehydrogenase / alcohol dehydrogenase: B5J99_05185, B5J99_14935.
- (2-Naphthyl)methanol <=> 2-Naphthaldehyde. (2-Naphthyl)methanol + NAD+ <=> 2-Naphthaldehyde + NADH + H+ (R06927, EC 1.1.1.1). Catalysed by S-(hydroxymethyl)glutathione dehydrogenase / alcohol dehydrogenase: B5J99_05185, B5J99_14935.
- 2-Phenylacetamide <=> Phenylacetic acid. 2-Phenylacetamide + H2O <=> Phenylacetic acid + Ammonia (R02540, EC 3.5.1.4). Catalysed by amidase: B5J99_18595.
- alpha-Oxo-benzeneacetic acid <=> Benzaldehyde. alpha-Oxo-benzeneacetic acid <=> Benzaldehyde + CO2 (R01764, EC 4.1.1.7). Catalysed by benzoylformate decarboxylase: B5J99_08170.
- beta-1,2,3,4,5,6-Hexachlorocyclohexane <=> beta-2,3,4,5,6-Pentachlorocyclohexanol. beta-1,2,3,4,5,6-Hexachlorocyclohexane + H2O <=> beta-2,3,4,5,6-Pentachlorocyclohexanol + Hydrochloric acid (R07669, EC 3.8.1.5). Catalysed by haloalkane dehalogenase: B5J99_11610, B5J99_14610.
- beta-2,3,4,5,6-Pentachlorocyclohexanol <=> beta-2,3,5,6-Tetrachloro-1,4-cyclohexanediol. beta-2,3,4,5,6-Pentachlorocyclohexanol + H2O <=> beta-2,3,5,6-Tetrachloro-1,4-cyclohexanediol + Hydrochloric acid (R07670, EC 3.8.1.5). Catalysed by haloalkane dehalogenase: B5J99_11610, B5J99_14610.
- Thiobenzamide <=> Thiobenzamide S-oxide. Thiobenzamide + Oxygen + NADPH + H+ <=> Thiobenzamide S-oxide + NADP+ + H2O (R07836, EC 1.14.13.-). Catalysed by monooxygenase: B5J99_01655, B5J99_08800.
- Thiobenzamide S-oxide <=> Thiobenzamide S,S-dioxide. Thiobenzamide S-oxide + NADPH + H+ + Oxygen <=> Thiobenzamide S,S-dioxide + NADP+ + H2O (R07837, EC 1.14.13.-). Catalysed by monooxygenase: B5J99_01655, B5J99_08800.
- Benzamide <=> Benzoate. Benzamide + H2O <=> Benzoate + Ammonia (R05590, EC 3.5.1.4). Catalysed by amidase: B5J99_18595.
- Trinitrotoluene <=> 4-Hydroxylamino-2,6-dinitrotoluene. Trinitrotoluene + 2 NADPH + 2 H+ <=> 4-Hydroxylamino-2,6-dinitrotoluene + 2 NADP+ + H2O (R08014, EC 1.-.-.-). Catalysed by N-ethylmaleimide reductase: B5J99_03800.
- Trinitrotoluene <=> 4-Hydroxylamino-2,6-dinitrotoluene. Trinitrotoluene + 2 NADH + 2 H+ <=> 4-Hydroxylamino-2,6-dinitrotoluene + 2 NAD+ + H2O (R08017, EC 1.-.-.-). Catalysed by N-ethylmaleimide reductase: B5J99_03800.
- Trinitrotoluene <=> 2-Hydroxylamino-4,6-dinitrotoluene. Trinitrotoluene + 2 NADH + 2 H+ <=> 2-Hydroxylamino-4,6-dinitrotoluene + 2 NAD+ + H2O (R08042, EC 1.-.-.-). Catalysed by N-ethylmaleimide reductase: B5J99_03800.
- 2-Fluorobenzoate <=> 2-Fluorocyclohexadiene-cis,cis-1,2-diol-1-carboxylate. 2-Fluorobenzoate + NADH + H+ + Oxygen <=> 2-Fluorocyclohexadiene-cis,cis-1,2-diol-1-carboxylate + NAD+ (R08100, EC 1.14.12.10). Catalysed by benzoate/toluate 1,2-dioxygenase subunit alpha: B5J99_01000, B5J99_08175; benzoate/toluate 1,2-dioxygenase subunit beta: B5J99_00995, B5J99_08180.
- 2-Fluorobenzoate <=> 6-Fluorocyclohexadiene-cis,cis-1,2-diol-1-carboxylate. 2-Fluorobenzoate + NADH + H+ + Oxygen <=> 6-Fluorocyclohexadiene-cis,cis-1,2-diol-1-carboxylate + NAD+ (R08101, EC 1.14.12.10). Catalysed by benzoate/toluate 1,2-dioxygenase subunit alpha: B5J99_01000, B5J99_08175; benzoate/toluate 1,2-dioxygenase subunit beta: B5J99_00995, B5J99_08180.
- 3-Fluorocatechol <=> 2-Fluoro-cis,cis-muconate. 3-Fluorocatechol + Oxygen <=> 2-Fluoro-cis,cis-muconate (R08114, EC 1.13.11.1). Catalysed by catechol 1,2-dioxygenase: B5J99_01005.
- 5-Fluoromuconolactone <=> 2-Maleylacetate. 5-Fluoromuconolactone + H2O <=> 2-Maleylacetate + Hydrofluoric acid (R08120, EC 3.1.1.45). Catalysed by carboxymethylenebutenolidase: B5J99_06225.
- 4-Fluorocatechol <=> 3-Fluoro-cis,cis-muconate. 4-Fluorocatechol + Oxygen <=> 3-Fluoro-cis,cis-muconate (R08115, EC 1.13.11.1). Catalysed by catechol 1,2-dioxygenase: B5J99_01005.
- 3-Fluoro-cis,cis-muconate <=> 4-Fluoromuconolactone (R08116, EC 5.5.1.1). Catalysed by muconate cycloisomerase: B5J99_01015.
- 4-Fluoromuconolactone <=> 2-Maleylacetate. 4-Fluoromuconolactone + H2O <=> 2-Maleylacetate + Hydrofluoric acid (R08121, EC 3.1.1.45). Catalysed by carboxymethylenebutenolidase: B5J99_06225.
- 3-Fluorobenzoate <=> 3-Fluorocyclohexadiene-cis,cis-1,2-diol-1-carboxylate. 3-Fluorobenzoate + NADH + Oxygen + H+ <=> 3-Fluorocyclohexadiene-cis,cis-1,2-diol-1-carboxylate + NAD+ (R08108, EC 1.14.12.10). Catalysed by benzoate/toluate 1,2-dioxygenase subunit alpha: B5J99_01000, B5J99_08175; benzoate/toluate 1,2-dioxygenase subunit beta: B5J99_00995, B5J99_08180.
- 3-Fluorocyclohexadiene-cis,cis-1,2-diol-1-carboxylate <=> 3-Fluorocatechol. 3-Fluorocyclohexadiene-cis,cis-1,2-diol-1-carboxylate + NAD+ <=> 3-Fluorocatechol + NADH + CO2 + H+ (R08111, EC 1.3.1.25). Catalysed by dihydroxycyclohexadiene carboxylate dehydrogenase: benD.
- 3-Fluorobenzoate <=> 5-Fluorocyclohexadiene-cis,cis-1,2-diol-1-carboxylate. 3-Fluorobenzoate + NADH + H+ + Oxygen <=> 5-Fluorocyclohexadiene-cis,cis-1,2-diol-1-carboxylate + NAD+ (R08109, EC 1.14.12.10). Catalysed by benzoate/toluate 1,2-dioxygenase subunit alpha: B5J99_01000, B5J99_08175; benzoate/toluate 1,2-dioxygenase subunit beta: B5J99_00995, B5J99_08180.
- 5-Fluorocyclohexadiene-cis,cis-1,2-diol-1-carboxylate <=> 4-Fluorocatechol. 5-Fluorocyclohexadiene-cis,cis-1,2-diol-1-carboxylate + NAD+ <=> 4-Fluorocatechol + NADH + CO2 + H+ (R08112, EC 1.3.1.25). Catalysed by dihydroxycyclohexadiene carboxylate dehydrogenase: benD.
- 4-Fluorobenzoate <=> 4-Fluorocyclohexadiene-cis,cis-1,2-diol-1-carboxylate. 4-Fluorobenzoate + NADH + H+ + Oxygen <=> 4-Fluorocyclohexadiene-cis,cis-1,2-diol-1-carboxylate + NAD+ (R08110, EC 1.14.12.10). Catalysed by benzoate/toluate 1,2-dioxygenase subunit alpha: B5J99_01000, B5J99_08175; benzoate/toluate 1,2-dioxygenase subunit beta: B5J99_00995, B5J99_08180.
- 4-Fluorocyclohexadiene-cis,cis-1,2-diol-1-carboxylate <=> 4-Fluorocatechol. 4-Fluorocyclohexadiene-cis,cis-1,2-diol-1-carboxylate + NAD+ <=> 4-Fluorocatechol + NADH + CO2 + H+ (R08113, EC 1.3.1.25). Catalysed by dihydroxycyclohexadiene carboxylate dehydrogenase: benD.
- Tetrachlorocatechol <=> Tetrachloro-cis,cis-muconate. Tetrachlorocatechol + Oxygen <=> Tetrachloro-cis,cis-muconate (R09134, EC 1.13.11.1). Catalysed by catechol 1,2-dioxygenase: B5J99_01005.
- 2,3,5-Trichlorodienelactone <=> 2,3,5-Trichloromaleylacetate. 2,3,5-Trichlorodienelactone + H2O <=> 2,3,5-Trichloromaleylacetate (R09136, EC 3.1.1.45). Catalysed by carboxymethylenebutenolidase: B5J99_06225.
- 3-Chloro-2-methyldienelactone <=> 3-Chloro-2-methylmaleylacetate. 3-Chloro-2-methyldienelactone + H2O <=> 3-Chloro-2-methylmaleylacetate (R09220, EC 3.1.1.45). Catalysed by carboxymethylenebutenolidase: B5J99_06225.
- 2-Chloro-5-methyl-cis-dienelactone <=> 2-Chloro-5-methylmaleylacetate. 2-Chloro-5-methyl-cis-dienelactone + H2O <=> 2-Chloro-5-methylmaleylacetate (R09222, EC 3.1.1.45). Catalysed by carboxymethylenebutenolidase: B5J99_06225.
- 3-O-Methylgallate <=> 2-Pyrone-4,6-dicarboxylate. 3-O-Methylgallate + Oxygen <=> 2-Pyrone-4,6-dicarboxylate + Methanol (R04280, EC 1.13.11.8). Catalysed by protocatechuate 4,5-dioxygenase, alpha chain: B5J99_08410; protocatechuate 4,5-dioxygenase, beta chain: B5J99_08415.
- Gallate <=> (1E)-4-Oxobut-1-ene-1,2,4-tricarboxylate. Gallate + Oxygen <=> (1E)-4-Oxobut-1-ene-1,2,4-tricarboxylate (R09565, EC 1.13.11.8). Catalysed by protocatechuate 4,5-dioxygenase, alpha chain: B5J99_08410; protocatechuate 4,5-dioxygenase, beta chain: B5J99_08415.
- 3-O-Methylgallate <=> 4-Carboxy-2-hydroxy-6-methoxy-6-oxohexa-2,4-dienoate. 3-O-Methylgallate + Oxygen <=> 4-Carboxy-2-hydroxy-6-methoxy-6-oxohexa-2,4-dienoate (R09272, EC 1.13.11.8). Catalysed by protocatechuate 4,5-dioxygenase, alpha chain: B5J99_08410; protocatechuate 4,5-dioxygenase, beta chain: B5J99_08415.
- L-Rhamnose <=> L-Rhamnono-1,4-lactone. L-Rhamnose + NADP+ <=> L-Rhamnono-1,4-lactone + NADPH + H+ (R10788, EC 1.1.1.377, 1.1.1.378). Catalysed by L-rhamnose 1-dehydrogenase: B5J99_17915.
- L-Rhamnose <=> L-Rhamnono-1,4-lactone. L-Rhamnose + NAD+ <=> L-Rhamnono-1,4-lactone + NADH + H+ (R10995, EC 1.1.1.378). Catalysed by L-rhamnose 1-dehydrogenase: B5J99_17915.
- 4-Hydroxyisophthalate <=> 3,4-Dihydroxybenzoate. 4-Hydroxyisophthalate + Oxygen + NADH + H+ <=> 3,4-Dihydroxybenzoate + H2O + NAD+ + CO2 (R11197, EC 1.14.13.-). Catalysed by 4-hydroxyisophthalate hydroxylase: B5J99_08185.
- 4-Hydroxyisophthalate <=> 3,4-Dihydroxybenzoate. 4-Hydroxyisophthalate + Oxygen + NADPH + H+ <=> 3,4-Dihydroxybenzoate + H2O + NADP+ + CO2 (R11198, EC 1.14.13.-). Catalysed by 4-hydroxyisophthalate hydroxylase: B5J99_08185.
- 3,24-Dioxocholest-4-en-26-oyl-CoA <=> 3-Oxochol-4-en-24-oyl-CoA. 3,24-Dioxocholest-4-en-26-oyl-CoA + CoA <=> 3-Oxochol-4-en-24-oyl-CoA + Propanoyl-CoA (R13467, EC 2.3.1.16). Catalysed by acetyl-CoA acyltransferase: B5J99_13750, B5J99_16980.
- 3,22-Dioxochol-4-en-24-oyl-CoA <=> 3-Oxopregnene-20-carboxyl-CoA. 3,22-Dioxochol-4-en-24-oyl-CoA + CoA <=> 3-Oxopregnene-20-carboxyl-CoA + Acetyl-CoA (R13471, EC 2.3.1.16). Catalysed by acetyl-CoA acyltransferase: B5J99_13750, B5J99_16980.
- 3-[(3aS,4S,5R,7aS)-5-Hydroxy-7a-methyl-1-oxooctahydro-1H-inden-4-yl]-3-oxopropanoyl-CoA <=> (3aS,4S,5R,7aS)-5-Hydroxy-7a-methyl-1-oxooctahydro-1H-indene-4-carboxyl-CoA + Acetyl-CoA. 3-[(3aS,4S,5R,7aS)-5-Hydroxy-7a-methyl-1-oxooctahydro-1H-inden-4-yl]-3-oxopropanoyl-CoA + CoA <=> (3aS,4S,5R,7aS)-5-Hydroxy-7a-methyl-1-oxooctahydro-1H-indene-4-carboxyl-CoA + Acetyl-CoA (R13479, EC 2.3.1.16). Catalysed by acetyl-CoA acyltransferase: B5J99_13750, B5J99_16980.
- 9-Carboxy-6-methyl-3,7-dioxononanoyl-CoA <=> 7-Carboxy-4-methyl-5-oxoheptanoyl-CoA. 9-Carboxy-6-methyl-3,7-dioxononanoyl-CoA + CoA <=> 7-Carboxy-4-methyl-5-oxoheptanoyl-CoA + Acetyl-CoA (R13483, EC 2.3.1.16). Catalysed by acetyl-CoA acyltransferase: B5J99_13750, B5J99_16980.
- Guanidine <=> Carboxyguanidine. ATP + Guanidine + HCO3- <=> ADP + Orthophosphate + Carboxyguanidine (R13626, EC 6.3.4.26). Catalysed by urea/guanidine carboxylase: B5J99_05040.
- Carboxyguanidine <=> Urea-1-carboxylate. Carboxyguanidine + H2O <=> Urea-1-carboxylate + Ammonia (R13628, EC 3.5.1.140). Catalysed by carboxyguanidine deiminase: B5J99_05030; carboxyguanidine deiminase: B5J99_05035.

Other genes on the map
- B5J99_02235: carnitine dehydratase [K01796; EC 5.1.99.4]
- B5J99_13215: (2Fe-2S)-binding protein [K04755]
- B5J99_17170: ferredoxin [K04755]
- B5J99_08145: p-hydroxycinnamoyl CoA hydratase/lyase [K18383; EC 4.1.2.61]

Modules complete in this genome
- Pentose phosphate pathway, non-oxidative phase, fructose-6P => ribose-5P (M00007)
- Entner-Doudoroff pathway, glucose-6P => glyceraldehyde-3P + pyruvate (M00008)
- Assimilatory nitrate reduction, nitrate => ammonia (M00531)
- Catechol ortho-cleavage, catechol => 3-oxoadipate (M00568)
- CAM (Crassulacean acid metabolism), dark (M00168)
- CAM (Crassulacean acid metabolism), light (M00169)
